One subsystem of bigg_universe (cdanielmachado/carveme), a genome-scale metabolic model of an organism or community that the file does not name: 1121 reactions (part 7 of 10).
The model file names no subsystems; reactions are grouped by the subsystem or pathway that their identifiers have in BiGG, VMH, KEGG or MetaCyc, so a group may be only a fragment of its pathway.

680. Phospholipid: diacylglycerol acyltransferase (16:1(9Z)/20:5(5Z,8Z,11Z,14Z,17Z)/18:2(9Z,12Z))
   1,2-Diacyl-sn-glycerol(16:1(9Z)/20:5(5Z,8Z,11Z,14Z,17Z)) + Phosphatidylethanolamine(18:0/18:2(9Z,12Z)) <-> 1-Acyl-sn-glycero-3-phosphoethanolamine (n-C18:0) + Triacylglycerol (16:1(9Z)/20:5(5Z,8Z,11Z,14Z,17Z)/18:2(9Z,12Z))  (cytosol)

681. Phospholipid: diacylglycerol acyltransferase (16:1(9Z)/20:5(5Z,8Z,11Z,14Z,17Z)/18:1(9Z))
   1,2-Diacyl-sn-glycerol(16:1(9Z)/20:5(5Z,8Z,11Z,14Z,17Z)) + Phosphatidylethanolamine (18:0/18:1(9Z)) <-> 1-Acyl-sn-glycero-3-phosphoethanolamine (n-C18:0) + Triacylglycerol (16:1(9Z)/20:5(5Z,8Z,11Z,14Z,17Z)/18:1(9Z))  (cytosol)

682. Phospholipid: diacylglycerol acyltransferase (16:1(9Z)/20:5(5Z,8Z,11Z,14Z,17Z)/16:0)
   1,2-Diacyl-sn-glycerol(16:1(9Z)/20:5(5Z,8Z,11Z,14Z,17Z)) + Phosphatidylethanolamine(18:0/16:0) <-> 1-Acyl-sn-glycero-3-phosphoethanolamine (n-C18:0) + Triacylglycerol (16:1(9Z)/20:5(5Z,8Z,11Z,14Z,17Z)/16:0)  (cytosol)

683. Phospholipid: diacylglycerol acyltransferase (16:1(9Z)/16:1(9Z)/18:3(6Z,9Z,12Z))
   1,2-Diacyl-sn-glycerol (dihexadec-9-enoyl, n-C16:1) + Phosphatidylethanolamine(18:0/18:3(6Z,9Z,12Z)) <-> 1-Acyl-sn-glycero-3-phosphoethanolamine (n-C18:0) + Triacylglycerol (16:1(9Z)/16:1(9Z)/18:3(6Z,9Z,12Z))  (cytosol)

684. Phospholipid: diacylglycerol acyltransferase (16:1(9Z)/16:1(9Z)/16:1(9Z))
   1,2-Diacyl-sn-glycerol (dihexadec-9-enoyl, n-C16:1) + Phosphatidylethanolamine(18:0/16:1(9Z)) <-> 1-Acyl-sn-glycero-3-phosphoethanolamine (n-C18:0) + Triacylglycerol (16:1(9Z)/16:1(9Z)/16:1(9Z))  (cytosol)

685. Phospholipid: diacylglycerol acyltransferase (16:1(9Z)/16:1(9Z)/18:2(9Z,12Z))
   1,2-Diacyl-sn-glycerol (dihexadec-9-enoyl, n-C16:1) + Phosphatidylethanolamine(18:0/18:2(9Z,12Z)) <-> 1-Acyl-sn-glycero-3-phosphoethanolamine (n-C18:0) + Triacylglycerol (16:1(9Z)/16:1(9Z)/18:2(9Z,12Z))  (cytosol)

686. Phospholipid: diacylglycerol acyltransferase (16:1(9Z)/14:0/18:3(6Z,9Z,12Z))
   1,2-Diacyl-sn-glycerol(16:1(9Z)/14:0) + Phosphatidylethanolamine(18:0/18:3(6Z,9Z,12Z)) <-> 1-Acyl-sn-glycero-3-phosphoethanolamine (n-C18:0) + Triacylglycerol (16:1(9Z)/14:0/18:3(6Z,9Z,12Z))  (cytosol)

687. Phospholipid: diacylglycerol acyltransferase (16:1(9Z)/14:0/16:1(9Z))
   1,2-Diacyl-sn-glycerol(16:1(9Z)/14:0) + Phosphatidylethanolamine(18:0/16:1(9Z)) <-> 1-Acyl-sn-glycero-3-phosphoethanolamine (n-C18:0) + Triacylglycerol (16:1(9Z)/14:0/16:1(9Z))  (cytosol)

688. Phospholipid: diacylglycerol acyltransferase (16:1(9Z)/14:0/18:2(9Z,12Z))
   1,2-Diacyl-sn-glycerol(16:1(9Z)/14:0) + Phosphatidylethanolamine(18:0/18:2(9Z,12Z)) <-> 1-Acyl-sn-glycero-3-phosphoethanolamine (n-C18:0) + Triacylglycerol (16:1(9Z)/14:0/18:2(9Z,12Z))  (cytosol)

689. Phospholipid: diacylglycerol acyltransferase (16:1(9Z)/14:0/16:0)
   1,2-Diacyl-sn-glycerol(16:1(9Z)/14:0) + Phosphatidylethanolamine(18:0/16:0) <-> 1-Acyl-sn-glycero-3-phosphoethanolamine (n-C18:0) + Triacylglycerol (16:1(9Z)/14:0/16:0)  (cytosol)

690. Phospholipid: diacylglycerol acyltransferase (16:1(9Z)/16:0/20:5(5Z,8Z,11Z,14Z,17Z))
   1,2-Diacyl-sn-glycerol(16:1(9Z)/16:0) + Phosphatidylethanolamine(18:0/20:5(5Z,8Z,11Z,14Z,17Z)) <-> 1-Acyl-sn-glycero-3-phosphoethanolamine (n-C18:0) + Triacylglycerol (16:1(9Z)/16:0/20:5(5Z,8Z,11Z,14Z,17Z))  (cytosol)

691. Phospholipid: diacylglycerol acyltransferase (16:1(9Z)/16:0/18:2(9Z,12Z))
   1,2-Diacyl-sn-glycerol(16:1(9Z)/16:0) + Phosphatidylethanolamine(18:0/18:2(9Z,12Z)) <-> 1-Acyl-sn-glycero-3-phosphoethanolamine (n-C18:0) + Triacylglycerol (16:1(9Z)/16:0/18:2(9Z,12Z))  (cytosol)

692. Phospholipid: diacylglycerol acyltransferase (16:1(9Z)/16:0/16:0)
   1,2-Diacyl-sn-glycerol(16:1(9Z)/16:0) + Phosphatidylethanolamine(18:0/16:0) <-> 1-Acyl-sn-glycero-3-phosphoethanolamine (n-C18:0) + Triacylglycerol (16:1(9Z)/16:0/16:0)  (cytosol)

693. Phospholipid: diacylglycerol acyltransferase (18:2(9Z,12Z)/20:5(5Z,8Z,11Z,14Z,17Z)/20:4(5Z,8Z,11Z,14Z))
   1,2-Diacyl-sn-glycerol(18:2(9Z,12Z)/20:5(5Z,8Z,11Z,14Z,17Z)) + Phosphatidylethanolamine(18:0/20:4(5Z,8Z,11Z,14Z)) <-> 1-Acyl-sn-glycero-3-phosphoethanolamine (n-C18:0) + Triacylglycerol (18:2(9Z,12Z)/20:5(5Z,8Z,11Z,14Z,17Z)/20:4(5Z,8Z,11Z,14Z))  (cytosol)

694. Phospholipid: diacylglycerol acyltransferase (18:2(9Z,12Z)/20:5(5Z,8Z,11Z,14Z,17Z)/18:3(6Z,9Z,12Z))
   1,2-Diacyl-sn-glycerol(18:2(9Z,12Z)/20:5(5Z,8Z,11Z,14Z,17Z)) + Phosphatidylethanolamine(18:0/18:3(6Z,9Z,12Z)) <-> 1-Acyl-sn-glycero-3-phosphoethanolamine (n-C18:0) + Triacylglycerol (18:2(9Z,12Z)/20:5(5Z,8Z,11Z,14Z,17Z)/18:3(6Z,9Z,12Z))  (cytosol)

695. Phospholipid: diacylglycerol acyltransferase (18:2(9Z,12Z)/20:5(5Z,8Z,11Z,14Z,17Z)/18:2(9Z,12Z))
   1,2-Diacyl-sn-glycerol(18:2(9Z,12Z)/20:5(5Z,8Z,11Z,14Z,17Z)) + Phosphatidylethanolamine(18:0/18:2(9Z,12Z)) <-> 1-Acyl-sn-glycero-3-phosphoethanolamine (n-C18:0) + Triacylglycerol (18:2(9Z,12Z)/20:5(5Z,8Z,11Z,14Z,17Z)/18:2(9Z,12Z))  (cytosol)

696. Phospholipid: diacylglycerol acyltransferase (18:2(9Z,12Z)/16:0/16:1(9Z))
   1,2-Diacyl-sn-glycerol(18:2(9Z,12Z)/16:0) + Phosphatidylethanolamine(18:0/16:1(9Z)) <-> 1-Acyl-sn-glycero-3-phosphoethanolamine (n-C18:0) + Triacylglycerol (18:2(9Z,12Z)/16:0/16:1(9Z))  (cytosol)

697. Phospholipid: diacylglycerol acyltransferase (14:0/20:4(5Z,8Z,11Z,14Z)/16:1(9Z))
   1,2-Diacyl-sn-glycerol(14:0/20:4(5Z,8Z,11Z,14Z)) + Phosphatidylethanolamine(18:0/16:1(9Z)) <-> 1-Acyl-sn-glycero-3-phosphoethanolamine (n-C18:0) + Triacylglycerol (14:0/20:4(5Z,8Z,11Z,14Z)/16:1(9Z))  (cytosol)

698. Phospholipid: diacylglycerol acyltransferase (14:0/20:5(5Z,8Z,11Z,14Z,17Z)/20:4(5Z,8Z,11Z,14Z))
   1,2-Diacyl-sn-glycerol(14:0/20:5(5Z,8Z,11Z,14Z,17Z)) + Phosphatidylethanolamine(18:0/20:4(5Z,8Z,11Z,14Z)) <-> 1-Acyl-sn-glycero-3-phosphoethanolamine (n-C18:0) + Triacylglycerol (14:0/20:5(5Z,8Z,11Z,14Z,17Z)/20:4(5Z,8Z,11Z,14Z))  (cytosol)

699. Phospholipid: diacylglycerol acyltransferase (14:0/20:5(5Z,8Z,11Z,14Z,17Z)/22:6(4Z,7Z,10Z,13Z,16Z,19Z))
   1,2-Diacyl-sn-glycerol(14:0/20:5(5Z,8Z,11Z,14Z,17Z)) + Phosphatidylethanolamine(18:0/22:6(4Z,7Z,10Z,13Z,16Z,19Z)) <-> 1-Acyl-sn-glycero-3-phosphoethanolamine (n-C18:0) + Triacylglycerol (14:0/20:5(5Z,8Z,11Z,14Z,17Z)/22:6(4Z,7Z,10Z,13Z,16Z,19Z))  (cytosol)

700. Phospholipid: diacylglycerol acyltransferase (14:0/20:5(5Z,8Z,11Z,14Z,17Z)/20:5(5Z,8Z,11Z,14Z,17Z))
   1,2-Diacyl-sn-glycerol(14:0/20:5(5Z,8Z,11Z,14Z,17Z)) + Phosphatidylethanolamine(18:0/20:5(5Z,8Z,11Z,14Z,17Z)) <-> 1-Acyl-sn-glycero-3-phosphoethanolamine (n-C18:0) + Triacylglycerol (14:0/20:5(5Z,8Z,11Z,14Z,17Z)/20:5(5Z,8Z,11Z,14Z,17Z))  (cytosol)

701. Phospholipid: diacylglycerol acyltransferase (14:0/20:5(5Z,8Z,11Z,14Z,17Z)/18:3(6Z,9Z,12Z))
   1,2-Diacyl-sn-glycerol(14:0/20:5(5Z,8Z,11Z,14Z,17Z)) + Phosphatidylethanolamine(18:0/18:3(6Z,9Z,12Z)) <-> 1-Acyl-sn-glycero-3-phosphoethanolamine (n-C18:0) + Triacylglycerol (14:0/20:5(5Z,8Z,11Z,14Z,17Z)/18:3(6Z,9Z,12Z))  (cytosol)

702. Phospholipid: diacylglycerol acyltransferase (14:0/20:5(5Z,8Z,11Z,14Z,17Z)/16:1(9Z))
   1,2-Diacyl-sn-glycerol(14:0/20:5(5Z,8Z,11Z,14Z,17Z)) + Phosphatidylethanolamine(18:0/16:1(9Z)) <-> 1-Acyl-sn-glycero-3-phosphoethanolamine (n-C18:0) + Triacylglycerol (14:0/20:5(5Z,8Z,11Z,14Z,17Z)/16:1(9Z))  (cytosol)

703. Phospholipid: diacylglycerol acyltransferase (14:0/20:5(5Z,8Z,11Z,14Z,17Z)/18:2(9Z,12Z))
   1,2-Diacyl-sn-glycerol(14:0/20:5(5Z,8Z,11Z,14Z,17Z)) + Phosphatidylethanolamine(18:0/18:2(9Z,12Z)) <-> 1-Acyl-sn-glycero-3-phosphoethanolamine (n-C18:0) + Triacylglycerol (14:0/20:5(5Z,8Z,11Z,14Z,17Z)/18:2(9Z,12Z))  (cytosol)

704. Phospholipid: diacylglycerol acyltransferase (14:0/20:5(5Z,8Z,11Z,14Z,17Z)/14:0)
   1,2-Diacyl-sn-glycerol(14:0/20:5(5Z,8Z,11Z,14Z,17Z)) + Phosphatidylethanolamine(18:0/14:0) <-> 1-Acyl-sn-glycero-3-phosphoethanolamine (n-C18:0) + Triacylglycerol (14:0/20:5(5Z,8Z,11Z,14Z,17Z)/14:0)  (cytosol)

705. Phospholipid: diacylglycerol acyltransferase (14:0/20:5(5Z,8Z,11Z,14Z,17Z)/16:0)
   1,2-Diacyl-sn-glycerol(14:0/20:5(5Z,8Z,11Z,14Z,17Z)) + Phosphatidylethanolamine(18:0/16:0) <-> 1-Acyl-sn-glycero-3-phosphoethanolamine (n-C18:0) + Triacylglycerol (14:0/20:5(5Z,8Z,11Z,14Z,17Z)/16:0)  (cytosol)

706. Phospholipid: diacylglycerol acyltransferase (14:0/16:1(9Z)/16:1(9Z))
   1,2-Diacyl-sn-glycerol(14:0/16:1(9Z)) + Phosphatidylethanolamine(18:0/16:1(9Z)) <-> 1-Acyl-sn-glycero-3-phosphoethanolamine (n-C18:0) + Triacylglycerol (14:0/16:1(9Z)/16:1(9Z))  (cytosol)

707. Phospholipid: diacylglycerol acyltransferase (14:0/16:1(9Z)/16:0)
   1,2-Diacyl-sn-glycerol(14:0/16:1(9Z)) + Phosphatidylethanolamine(18:0/16:0) <-> 1-Acyl-sn-glycero-3-phosphoethanolamine (n-C18:0) + Triacylglycerol (14:0/16:1(9Z)/16:0)  (cytosol)

708. Phospholipid: diacylglycerol acyltransferase (14:0/14:0/16:1(9Z))
   1,2-Diacyl-sn-glycerol (ditetradecanoyl, n-C14:0) + Phosphatidylethanolamine(18:0/16:1(9Z)) <-> 1-Acyl-sn-glycero-3-phosphoethanolamine (n-C18:0) + Triacylglycerol (14:0/14:0/16:1(9Z))  (cytosol)

709. Phospholipid: diacylglycerol acyltransferase (18:1(9Z)/20:5(5Z,8Z,11Z,14Z,17Z)/22:6(4Z,7Z,10Z,13Z,16Z,19Z))
   1,2-Diacyl-sn-glycerol(18:1(9Z)/20:5(5Z,8Z,11Z,14Z,17Z)) + Phosphatidylethanolamine(18:0/22:6(4Z,7Z,10Z,13Z,16Z,19Z)) <-> 1-Acyl-sn-glycero-3-phosphoethanolamine (n-C18:0) + Triacylglycerol (18:1(9Z)/20:5(5Z,8Z,11Z,14Z,17Z)/22:6(4Z,7Z,10Z,13Z,16Z,19Z))  (cytosol)

710. Phospholipid: diacylglycerol acyltransferase (18:1(9Z)/20:5(5Z,8Z,11Z,14Z,17Z)/20:5(5Z,8Z,11Z,14Z,17Z))
   1,2-Diacyl-sn-glycerol(18:1(9Z)/20:5(5Z,8Z,11Z,14Z,17Z)) + Phosphatidylethanolamine(18:0/20:5(5Z,8Z,11Z,14Z,17Z)) <-> 1-Acyl-sn-glycero-3-phosphoethanolamine (n-C18:0) + Triacylglycerol (18:1(9Z)/20:5(5Z,8Z,11Z,14Z,17Z)/20:5(5Z,8Z,11Z,14Z,17Z))  (cytosol)

711. Phospholipid: diacylglycerol acyltransferase (18:1(9Z)/16:1(9Z)/16:1(9Z))
   1,2-Diacyl-sn-glycerol (1-(9Z)-octadecenoyl,2-(9Z)-hexadecenoyl, 18:1(9Z)/16:1(9Z)) + Phosphatidylethanolamine(18:0/16:1(9Z)) <-> 1-Acyl-sn-glycero-3-phosphoethanolamine (n-C18:0) + Triacylglycerol (18:1(9Z)/16:1(9Z)/16:1(9Z))  (cytosol)

712. Phospholipid: diacylglycerol acyltransferase (18:1(9Z)/16:1(9Z)/18:1(9Z))
   1,2-Diacyl-sn-glycerol (1-(9Z)-octadecenoyl,2-(9Z)-hexadecenoyl, 18:1(9Z)/16:1(9Z)) + Phosphatidylethanolamine (18:0/18:1(9Z)) <-> 1-Acyl-sn-glycero-3-phosphoethanolamine (n-C18:0) + Triacylglycerol (18:1(9Z)/16:1(9Z)/18:1(9Z))  (cytosol)

713. Phospholipid: diacylglycerol acyltransferase (18:1(9Z)/16:0/16:1(9Z))
   1,2-Diacyl-sn-glycerol (1-(9Z)-octadecenoyl,2-hexadecanoyl, 18:1(9Z)/16:0) + Phosphatidylethanolamine(18:0/16:1(9Z)) <-> 1-Acyl-sn-glycero-3-phosphoethanolamine (n-C18:0) + Triacylglycerol (18:1(9Z)/16:0/16:1(9Z))  (cytosol)

714. Phospholipid: diacylglycerol acyltransferase (18:1(9Z)/16:0/16:0)
   1,2-Diacyl-sn-glycerol (1-(9Z)-octadecenoyl,2-hexadecanoyl, 18:1(9Z)/16:0) + Phosphatidylethanolamine(18:0/16:0) <-> 1-Acyl-sn-glycero-3-phosphoethanolamine (n-C18:0) + Triacylglycerol (18:1(9Z)/16:0/16:0)  (cytosol)

715. Phospholipid: diacylglycerol acyltransferase (16:0/20:4(5Z,8Z,11Z,14Z)/16:0)
   1,2-Diacyl-sn-glycerol(16:0/20:4(5Z,8Z,11Z,14Z)) + Phosphatidylethanolamine(18:0/16:0) <-> 1-Acyl-sn-glycero-3-phosphoethanolamine (n-C18:0) + Triacylglycerol (16:0/20:4(5Z,8Z,11Z,14Z)/16:0)  (cytosol)

716. Phospholipid: diacylglycerol acyltransferase (16:0/20:5(5Z,8Z,11Z,14Z,17Z)/20:4(5Z,8Z,11Z,14Z))
   1,2-Diacyl-sn-glycerol(16:0/20:5(5Z,8Z,11Z,14Z,17Z)) + Phosphatidylethanolamine(18:0/20:4(5Z,8Z,11Z,14Z)) <-> 1-Acyl-sn-glycero-3-phosphoethanolamine (n-C18:0) + Triacylglycerol (16:0/20:5(5Z,8Z,11Z,14Z,17Z)/20:4(5Z,8Z,11Z,14Z))  (cytosol)

717. Phospholipid: diacylglycerol acyltransferase (16:0/20:5(5Z,8Z,11Z,14Z,17Z)/22:6(4Z,7Z,10Z,13Z,16Z,19Z))
   1,2-Diacyl-sn-glycerol(16:0/20:5(5Z,8Z,11Z,14Z,17Z)) + Phosphatidylethanolamine(18:0/22:6(4Z,7Z,10Z,13Z,16Z,19Z)) <-> 1-Acyl-sn-glycero-3-phosphoethanolamine (n-C18:0) + Triacylglycerol (16:0/20:5(5Z,8Z,11Z,14Z,17Z)/22:6(4Z,7Z,10Z,13Z,16Z,19Z))  (cytosol)

718. Phospholipid: diacylglycerol acyltransferase (16:0/20:5(5Z,8Z,11Z,14Z,17Z)/20:5(5Z,8Z,11Z,14Z,17Z))
   1,2-Diacyl-sn-glycerol(16:0/20:5(5Z,8Z,11Z,14Z,17Z)) + Phosphatidylethanolamine(18:0/20:5(5Z,8Z,11Z,14Z,17Z)) <-> 1-Acyl-sn-glycero-3-phosphoethanolamine (n-C18:0) + Triacylglycerol (16:0/20:5(5Z,8Z,11Z,14Z,17Z)/20:5(5Z,8Z,11Z,14Z,17Z))  (cytosol)

719. Phospholipid: diacylglycerol acyltransferase (16:0/20:5(5Z,8Z,11Z,14Z,17Z)/18:3(6Z,9Z,12Z))
   1,2-Diacyl-sn-glycerol(16:0/20:5(5Z,8Z,11Z,14Z,17Z)) + Phosphatidylethanolamine(18:0/18:3(6Z,9Z,12Z)) <-> 1-Acyl-sn-glycero-3-phosphoethanolamine (n-C18:0) + Triacylglycerol (16:0/20:5(5Z,8Z,11Z,14Z,17Z)/18:3(6Z,9Z,12Z))  (cytosol)

720. Phospholipid: diacylglycerol acyltransferase (16:0/20:5(5Z,8Z,11Z,14Z,17Z)/18:2(9Z,12Z))
   1,2-Diacyl-sn-glycerol(16:0/20:5(5Z,8Z,11Z,14Z,17Z)) + Phosphatidylethanolamine(18:0/18:2(9Z,12Z)) <-> 1-Acyl-sn-glycero-3-phosphoethanolamine (n-C18:0) + Triacylglycerol (16:0/20:5(5Z,8Z,11Z,14Z,17Z)/18:2(9Z,12Z))  (cytosol)

721. Phospholipid: diacylglycerol acyltransferase (16:0/20:5(5Z,8Z,11Z,14Z,17Z)/16:0)
   1,2-Diacyl-sn-glycerol(16:0/20:5(5Z,8Z,11Z,14Z,17Z)) + Phosphatidylethanolamine(18:0/16:0) <-> 1-Acyl-sn-glycero-3-phosphoethanolamine (n-C18:0) + Triacylglycerol (16:0/20:5(5Z,8Z,11Z,14Z,17Z)/16:0)  (cytosol)

722. Phospholipid: diacylglycerol acyltransferase (16:0/16:1(9Z)/18:3(6Z,9Z,12Z))
   1,2-Diacyl-sn-glycerol(16:0/16:1(9Z)) + Phosphatidylethanolamine(18:0/18:3(6Z,9Z,12Z)) <-> 1-Acyl-sn-glycero-3-phosphoethanolamine (n-C18:0) + Triacylglycerol (16:0/16:1(9Z)/18:3(6Z,9Z,12Z))  (cytosol)

723. Phospholipid: diacylglycerol acyltransferase (16:0/16:1(9Z)/16:1(9Z))
   1,2-Diacyl-sn-glycerol(16:0/16:1(9Z)) + Phosphatidylethanolamine(18:0/16:1(9Z)) <-> 1-Acyl-sn-glycero-3-phosphoethanolamine (n-C18:0) + Triacylglycerol (16:0/16:1(9Z)/16:1(9Z))  (cytosol)

724. Phospholipid: diacylglycerol acyltransferase (16:0/16:1(9Z)/16:0)
   1,2-Diacyl-sn-glycerol(16:0/16:1(9Z)) + Phosphatidylethanolamine(18:0/16:0) <-> 1-Acyl-sn-glycero-3-phosphoethanolamine (n-C18:0) + Triacylglycerol (16:0/16:1(9Z)/16:0)  (cytosol)

725. Phospholipid: diacylglycerol acyltransferase (16:0/14:0/16:0)
   1,2-Diacyl-sn-glycerol(16:0/14:0) + Phosphatidylethanolamine(18:0/16:0) <-> 1-Acyl-sn-glycero-3-phosphoethanolamine (n-C18:0) + Triacylglycerol (16:0/14:0/16:0)  (cytosol)

726. Phospholipid: diacylglycerol acyltransferase (16:0/16:0/18:3(6Z,9Z,12Z))
   1,2-Diacyl-sn-glycerol (dihexadecanoyl, n-C16:0) + Phosphatidylethanolamine(18:0/18:3(6Z,9Z,12Z)) <-> 1-Acyl-sn-glycero-3-phosphoethanolamine (n-C18:0) + Triacylglycerol (16:0/16:0/18:3(6Z,9Z,12Z))  (cytosol)

727. Phospholipid: diacylglycerol acyltransferase (16:0/16:0/16:0)
   1,2-Diacyl-sn-glycerol (dihexadecanoyl, n-C16:0) + Phosphatidylethanolamine(18:0/16:0) <-> 1-Acyl-sn-glycero-3-phosphoethanolamine (n-C18:0) + Triacylglycerol (16:0/16:0/16:0)  (cytosol)

728. Phospholipid: diacylglycerol acyltransferase (16:0/16:0/16:0)
   1,2-Diacyl-sn-glycerol (dihexadecanoyl, n-C16:0) + Phosphatidylethanolamine(18:1(9Z)/16:0) <-> 1-Acyl-sn-glycero-3-phosphoethanolamine (n-C18:1) + Triacylglycerol (16:0/16:0/16:0)  (cytosol)

729. Phospholipid: diacylglycerol acyltransferase (22:6(4Z,7Z,10Z,13Z,16Z,19Z)/20:5(5Z,8Z,11Z,14Z,17Z)/20:4(5Z,8Z,11Z,14Z))
   1,2-Diacyl-sn-glycerol(22:6(4Z,7Z,10Z,13Z,16Z,19Z)/20:5(5Z,8Z,11Z,14Z,17Z)) + Phosphatidylethanolamine(18:1(9Z)/20:4(5Z,8Z,11Z,14Z)) <-> 1-Acyl-sn-glycero-3-phosphoethanolamine (n-C18:1) + Triacylglycerol (22:6(4Z,7Z,10Z,13Z,16Z,19Z)/20:5(5Z,8Z,11Z,14Z,17Z)/20:4(5Z,8Z,11Z,14Z))  (cytosol)

730. Phospholipid: diacylglycerol acyltransferase (22:6(4Z,7Z,10Z,13Z,16Z,19Z)/20:5(5Z,8Z,11Z,14Z,17Z)/22:6(4Z,7Z,10Z,13Z,16Z,19Z))
   1,2-Diacyl-sn-glycerol(22:6(4Z,7Z,10Z,13Z,16Z,19Z)/20:5(5Z,8Z,11Z,14Z,17Z)) + Phosphatidylethanolamine(18:1(9Z)/22:6(4Z,7Z,10Z,13Z,16Z,19Z)) <-> 1-Acyl-sn-glycero-3-phosphoethanolamine (n-C18:1) + Triacylglycerol (22:6(4Z,7Z,10Z,13Z,16Z,19Z)/20:5(5Z,8Z,11Z,14Z,17Z)/22:6(4Z,7Z,10Z,13Z,16Z,19Z))  (cytosol)

731. Phospholipid: diacylglycerol acyltransferase (20:5(5Z,8Z,11Z,14Z,17Z)/20:5(5Z,8Z,11Z,14Z,17Z)/20:4(5Z,8Z,11Z,14Z))
   1,2-Diacyl-sn-glycerol(20:5(5Z,8Z,11Z,14Z,17Z)/20:5(5Z,8Z,11Z,14Z,17Z)) + Phosphatidylethanolamine(18:1(9Z)/20:4(5Z,8Z,11Z,14Z)) <-> 1-Acyl-sn-glycero-3-phosphoethanolamine (n-C18:1) + Triacylglycerol (20:5(5Z,8Z,11Z,14Z,17Z)/20:5(5Z,8Z,11Z,14Z,17Z)/20:4(5Z,8Z,11Z,14Z))  (cytosol)

732. Phospholipid: diacylglycerol acyltransferase (20:5(5Z,8Z,11Z,14Z,17Z)/20:5(5Z,8Z,11Z,14Z,17Z)/22:6(4Z,7Z,10Z,13Z,16Z,19Z))
   1,2-Diacyl-sn-glycerol(20:5(5Z,8Z,11Z,14Z,17Z)/20:5(5Z,8Z,11Z,14Z,17Z)) + Phosphatidylethanolamine(18:1(9Z)/22:6(4Z,7Z,10Z,13Z,16Z,19Z)) <-> 1-Acyl-sn-glycero-3-phosphoethanolamine (n-C18:1) + Triacylglycerol (20:5(5Z,8Z,11Z,14Z,17Z)/20:5(5Z,8Z,11Z,14Z,17Z)/22:6(4Z,7Z,10Z,13Z,16Z,19Z))  (cytosol)

733. Phospholipid: diacylglycerol acyltransferase (20:5(5Z,8Z,11Z,14Z,17Z)/20:5(5Z,8Z,11Z,14Z,17Z)/20:5(5Z,8Z,11Z,14Z,17Z))
   1,2-Diacyl-sn-glycerol(20:5(5Z,8Z,11Z,14Z,17Z)/20:5(5Z,8Z,11Z,14Z,17Z)) + Phosphatidylethanolamine(18:1(9Z)/20:5(5Z,8Z,11Z,14Z,17Z)) <-> 1-Acyl-sn-glycero-3-phosphoethanolamine (n-C18:1) + Triacylglycerol (20:5(5Z,8Z,11Z,14Z,17Z)/20:5(5Z,8Z,11Z,14Z,17Z)/20:5(5Z,8Z,11Z,14Z,17Z))  (cytosol)

734. Phospholipid: diacylglycerol acyltransferase (20:5(5Z,8Z,11Z,14Z,17Z)/20:5(5Z,8Z,11Z,14Z,17Z)/18:3(6Z,9Z,12Z))
   1,2-Diacyl-sn-glycerol(20:5(5Z,8Z,11Z,14Z,17Z)/20:5(5Z,8Z,11Z,14Z,17Z)) + Phosphatidylethanolamine(18:1(9Z)/18:3(6Z,9Z,12Z)) <-> 1-Acyl-sn-glycero-3-phosphoethanolamine (n-C18:1) + Triacylglycerol (20:5(5Z,8Z,11Z,14Z,17Z)/20:5(5Z,8Z,11Z,14Z,17Z)/18:3(6Z,9Z,12Z))  (cytosol)

735. Phospholipid: diacylglycerol acyltransferase (20:5(5Z,8Z,11Z,14Z,17Z)/20:5(5Z,8Z,11Z,14Z,17Z)/18:2(9Z,12Z))
   1,2-Diacyl-sn-glycerol(20:5(5Z,8Z,11Z,14Z,17Z)/20:5(5Z,8Z,11Z,14Z,17Z)) + Phosphatidylethanolamine(18:1(9Z)/18:2(9Z,12Z)) <-> 1-Acyl-sn-glycero-3-phosphoethanolamine (n-C18:1) + Triacylglycerol (20:5(5Z,8Z,11Z,14Z,17Z)/20:5(5Z,8Z,11Z,14Z,17Z)/18:2(9Z,12Z))  (cytosol)

736. Phospholipid: diacylglycerol acyltransferase (20:5(5Z,8Z,11Z,14Z,17Z)/20:5(5Z,8Z,11Z,14Z,17Z)/16:0)
   1,2-Diacyl-sn-glycerol(20:5(5Z,8Z,11Z,14Z,17Z)/20:5(5Z,8Z,11Z,14Z,17Z)) + Phosphatidylethanolamine(18:1(9Z)/16:0) <-> 1-Acyl-sn-glycero-3-phosphoethanolamine (n-C18:1) + Triacylglycerol (20:5(5Z,8Z,11Z,14Z,17Z)/20:5(5Z,8Z,11Z,14Z,17Z)/16:0)  (cytosol)

737. Phospholipid: diacylglycerol acyltransferase (16:1(9Z)/20:4(5Z,8Z,11Z,14Z)/20:4(5Z,8Z,11Z,14Z))
   1,2-Diacyl-sn-glycerol(16:1(9Z)/20:4(5Z,8Z,11Z,14Z)) + Phosphatidylethanolamine(18:1(9Z)/20:4(5Z,8Z,11Z,14Z)) <-> 1-Acyl-sn-glycero-3-phosphoethanolamine (n-C18:1) + Triacylglycerol (16:1(9Z)/20:4(5Z,8Z,11Z,14Z)/20:4(5Z,8Z,11Z,14Z))  (cytosol)

738. Phospholipid: diacylglycerol acyltransferase (16:1(9Z)/20:4(5Z,8Z,11Z,14Z)/16:1(9Z))
   1,2-Diacyl-sn-glycerol(16:1(9Z)/20:4(5Z,8Z,11Z,14Z)) + Phosphatidylethanolamine(18:1(9Z)/16:1(9Z)) <-> 1-Acyl-sn-glycero-3-phosphoethanolamine (n-C18:1) + Triacylglycerol (16:1(9Z)/20:4(5Z,8Z,11Z,14Z)/16:1(9Z))  (cytosol)

739. Phospholipid: diacylglycerol acyltransferase (16:1(9Z)/20:4(5Z,8Z,11Z,14Z)/16:0)
   1,2-Diacyl-sn-glycerol(16:1(9Z)/20:4(5Z,8Z,11Z,14Z)) + Phosphatidylethanolamine(18:1(9Z)/16:0) <-> 1-Acyl-sn-glycero-3-phosphoethanolamine (n-C18:1) + Triacylglycerol (16:1(9Z)/20:4(5Z,8Z,11Z,14Z)/16:0)  (cytosol)

740. Phospholipid: diacylglycerol acyltransferase (16:1(9Z)/20:5(5Z,8Z,11Z,14Z,17Z)/20:4(5Z,8Z,11Z,14Z))
   1,2-Diacyl-sn-glycerol(16:1(9Z)/20:5(5Z,8Z,11Z,14Z,17Z)) + Phosphatidylethanolamine(18:1(9Z)/20:4(5Z,8Z,11Z,14Z)) <-> 1-Acyl-sn-glycero-3-phosphoethanolamine (n-C18:1) + Triacylglycerol (16:1(9Z)/20:5(5Z,8Z,11Z,14Z,17Z)/20:4(5Z,8Z,11Z,14Z))  (cytosol)

741. Phospholipid: diacylglycerol acyltransferase (16:1(9Z)/20:5(5Z,8Z,11Z,14Z,17Z)/22:6(4Z,7Z,10Z,13Z,16Z,19Z))
   1,2-Diacyl-sn-glycerol(16:1(9Z)/20:5(5Z,8Z,11Z,14Z,17Z)) + Phosphatidylethanolamine(18:1(9Z)/22:6(4Z,7Z,10Z,13Z,16Z,19Z)) <-> 1-Acyl-sn-glycero-3-phosphoethanolamine (n-C18:1) + Triacylglycerol (16:1(9Z)/20:5(5Z,8Z,11Z,14Z,17Z)/22:6(4Z,7Z,10Z,13Z,16Z,19Z))  (cytosol)

742. Phospholipid: diacylglycerol acyltransferase (16:1(9Z)/20:5(5Z,8Z,11Z,14Z,17Z)/20:5(5Z,8Z,11Z,14Z,17Z))
   1,2-Diacyl-sn-glycerol(16:1(9Z)/20:5(5Z,8Z,11Z,14Z,17Z)) + Phosphatidylethanolamine(18:1(9Z)/20:5(5Z,8Z,11Z,14Z,17Z)) <-> 1-Acyl-sn-glycero-3-phosphoethanolamine (n-C18:1) + Triacylglycerol (16:1(9Z)/20:5(5Z,8Z,11Z,14Z,17Z)/20:5(5Z,8Z,11Z,14Z,17Z))  (cytosol)

743. Phospholipid: diacylglycerol acyltransferase (16:1(9Z)/20:5(5Z,8Z,11Z,14Z,17Z)/18:3(6Z,9Z,12Z))
   1,2-Diacyl-sn-glycerol(16:1(9Z)/20:5(5Z,8Z,11Z,14Z,17Z)) + Phosphatidylethanolamine(18:1(9Z)/18:3(6Z,9Z,12Z)) <-> 1-Acyl-sn-glycero-3-phosphoethanolamine (n-C18:1) + Triacylglycerol (16:1(9Z)/20:5(5Z,8Z,11Z,14Z,17Z)/18:3(6Z,9Z,12Z))  (cytosol)

744. Phospholipid: diacylglycerol acyltransferase (16:1(9Z)/20:5(5Z,8Z,11Z,14Z,17Z)/16:1(9Z))
   1,2-Diacyl-sn-glycerol(16:1(9Z)/20:5(5Z,8Z,11Z,14Z,17Z)) + Phosphatidylethanolamine(18:1(9Z)/16:1(9Z)) <-> 1-Acyl-sn-glycero-3-phosphoethanolamine (n-C18:1) + Triacylglycerol (16:1(9Z)/20:5(5Z,8Z,11Z,14Z,17Z)/16:1(9Z))  (cytosol)

745. Phospholipid: diacylglycerol acyltransferase (16:1(9Z)/20:5(5Z,8Z,11Z,14Z,17Z)/18:2(9Z,12Z))
   1,2-Diacyl-sn-glycerol(16:1(9Z)/20:5(5Z,8Z,11Z,14Z,17Z)) + Phosphatidylethanolamine(18:1(9Z)/18:2(9Z,12Z)) <-> 1-Acyl-sn-glycero-3-phosphoethanolamine (n-C18:1) + Triacylglycerol (16:1(9Z)/20:5(5Z,8Z,11Z,14Z,17Z)/18:2(9Z,12Z))  (cytosol)

746. Phospholipid: diacylglycerol acyltransferase (16:1(9Z)/20:5(5Z,8Z,11Z,14Z,17Z)/18:1(9Z))
   1,2-Diacyl-sn-glycerol(16:1(9Z)/20:5(5Z,8Z,11Z,14Z,17Z)) + Phosphatidylethanolamine(18:1(9Z)/18:1(9Z)) <-> 1-Acyl-sn-glycero-3-phosphoethanolamine (n-C18:1) + Triacylglycerol (16:1(9Z)/20:5(5Z,8Z,11Z,14Z,17Z)/18:1(9Z))  (cytosol)

747. Phospholipid: diacylglycerol acyltransferase (16:1(9Z)/20:5(5Z,8Z,11Z,14Z,17Z)/16:0)
   1,2-Diacyl-sn-glycerol(16:1(9Z)/20:5(5Z,8Z,11Z,14Z,17Z)) + Phosphatidylethanolamine(18:1(9Z)/16:0) <-> 1-Acyl-sn-glycero-3-phosphoethanolamine (n-C18:1) + Triacylglycerol (16:1(9Z)/20:5(5Z,8Z,11Z,14Z,17Z)/16:0)  (cytosol)

748. Phospholipid: diacylglycerol acyltransferase (16:1(9Z)/16:1(9Z)/18:3(6Z,9Z,12Z))
   1,2-Diacyl-sn-glycerol (dihexadec-9-enoyl, n-C16:1) + Phosphatidylethanolamine(18:1(9Z)/18:3(6Z,9Z,12Z)) <-> 1-Acyl-sn-glycero-3-phosphoethanolamine (n-C18:1) + Triacylglycerol (16:1(9Z)/16:1(9Z)/18:3(6Z,9Z,12Z))  (cytosol)

749. Phospholipid: diacylglycerol acyltransferase (16:1(9Z)/16:1(9Z)/16:1(9Z))
   1,2-Diacyl-sn-glycerol (dihexadec-9-enoyl, n-C16:1) + Phosphatidylethanolamine(18:1(9Z)/16:1(9Z)) <-> 1-Acyl-sn-glycero-3-phosphoethanolamine (n-C18:1) + Triacylglycerol (16:1(9Z)/16:1(9Z)/16:1(9Z))  (cytosol)

750. Phospholipid: diacylglycerol acyltransferase (16:1(9Z)/16:1(9Z)/18:2(9Z,12Z))
   1,2-Diacyl-sn-glycerol (dihexadec-9-enoyl, n-C16:1) + Phosphatidylethanolamine(18:1(9Z)/18:2(9Z,12Z)) <-> 1-Acyl-sn-glycero-3-phosphoethanolamine (n-C18:1) + Triacylglycerol (16:1(9Z)/16:1(9Z)/18:2(9Z,12Z))  (cytosol)

751. Phospholipid: diacylglycerol acyltransferase (16:1(9Z)/14:0/18:3(6Z,9Z,12Z))
   1,2-Diacyl-sn-glycerol(16:1(9Z)/14:0) + Phosphatidylethanolamine(18:1(9Z)/18:3(6Z,9Z,12Z)) <-> 1-Acyl-sn-glycero-3-phosphoethanolamine (n-C18:1) + Triacylglycerol (16:1(9Z)/14:0/18:3(6Z,9Z,12Z))  (cytosol)

752. Phospholipid: diacylglycerol acyltransferase (16:1(9Z)/14:0/16:1(9Z))
   1,2-Diacyl-sn-glycerol(16:1(9Z)/14:0) + Phosphatidylethanolamine(18:1(9Z)/16:1(9Z)) <-> 1-Acyl-sn-glycero-3-phosphoethanolamine (n-C18:1) + Triacylglycerol (16:1(9Z)/14:0/16:1(9Z))  (cytosol)

753. Phospholipid: diacylglycerol acyltransferase (16:1(9Z)/14:0/18:2(9Z,12Z))
   1,2-Diacyl-sn-glycerol(16:1(9Z)/14:0) + Phosphatidylethanolamine(18:1(9Z)/18:2(9Z,12Z)) <-> 1-Acyl-sn-glycero-3-phosphoethanolamine (n-C18:1) + Triacylglycerol (16:1(9Z)/14:0/18:2(9Z,12Z))  (cytosol)

754. Phospholipid: diacylglycerol acyltransferase (16:1(9Z)/14:0/16:0)
   1,2-Diacyl-sn-glycerol(16:1(9Z)/14:0) + Phosphatidylethanolamine(18:1(9Z)/16:0) <-> 1-Acyl-sn-glycero-3-phosphoethanolamine (n-C18:1) + Triacylglycerol (16:1(9Z)/14:0/16:0)  (cytosol)

755. Phospholipid: diacylglycerol acyltransferase (16:1(9Z)/16:0/20:5(5Z,8Z,11Z,14Z,17Z))
   1,2-Diacyl-sn-glycerol(16:1(9Z)/16:0) + Phosphatidylethanolamine(18:1(9Z)/20:5(5Z,8Z,11Z,14Z,17Z)) <-> 1-Acyl-sn-glycero-3-phosphoethanolamine (n-C18:1) + Triacylglycerol (16:1(9Z)/16:0/20:5(5Z,8Z,11Z,14Z,17Z))  (cytosol)

756. Phospholipid: diacylglycerol acyltransferase (16:1(9Z)/16:0/18:2(9Z,12Z))
   1,2-Diacyl-sn-glycerol(16:1(9Z)/16:0) + Phosphatidylethanolamine(18:1(9Z)/18:2(9Z,12Z)) <-> 1-Acyl-sn-glycero-3-phosphoethanolamine (n-C18:1) + Triacylglycerol (16:1(9Z)/16:0/18:2(9Z,12Z))  (cytosol)

757. Phospholipid: diacylglycerol acyltransferase (16:1(9Z)/16:0/16:0)
   1,2-Diacyl-sn-glycerol(16:1(9Z)/16:0) + Phosphatidylethanolamine(18:1(9Z)/16:0) <-> 1-Acyl-sn-glycero-3-phosphoethanolamine (n-C18:1) + Triacylglycerol (16:1(9Z)/16:0/16:0)  (cytosol)

758. Phospholipid: diacylglycerol acyltransferase (18:2(9Z,12Z)/20:5(5Z,8Z,11Z,14Z,17Z)/20:4(5Z,8Z,11Z,14Z))
   1,2-Diacyl-sn-glycerol(18:2(9Z,12Z)/20:5(5Z,8Z,11Z,14Z,17Z)) + Phosphatidylethanolamine(18:1(9Z)/20:4(5Z,8Z,11Z,14Z)) <-> 1-Acyl-sn-glycero-3-phosphoethanolamine (n-C18:1) + Triacylglycerol (18:2(9Z,12Z)/20:5(5Z,8Z,11Z,14Z,17Z)/20:4(5Z,8Z,11Z,14Z))  (cytosol)

759. Phospholipid: diacylglycerol acyltransferase (18:2(9Z,12Z)/20:5(5Z,8Z,11Z,14Z,17Z)/18:3(6Z,9Z,12Z))
   1,2-Diacyl-sn-glycerol(18:2(9Z,12Z)/20:5(5Z,8Z,11Z,14Z,17Z)) + Phosphatidylethanolamine(18:1(9Z)/18:3(6Z,9Z,12Z)) <-> 1-Acyl-sn-glycero-3-phosphoethanolamine (n-C18:1) + Triacylglycerol (18:2(9Z,12Z)/20:5(5Z,8Z,11Z,14Z,17Z)/18:3(6Z,9Z,12Z))  (cytosol)

760. Phospholipid: diacylglycerol acyltransferase (18:2(9Z,12Z)/20:5(5Z,8Z,11Z,14Z,17Z)/18:2(9Z,12Z))
   1,2-Diacyl-sn-glycerol(18:2(9Z,12Z)/20:5(5Z,8Z,11Z,14Z,17Z)) + Phosphatidylethanolamine(18:1(9Z)/18:2(9Z,12Z)) <-> 1-Acyl-sn-glycero-3-phosphoethanolamine (n-C18:1) + Triacylglycerol (18:2(9Z,12Z)/20:5(5Z,8Z,11Z,14Z,17Z)/18:2(9Z,12Z))  (cytosol)

761. Phospholipid: diacylglycerol acyltransferase (18:2(9Z,12Z)/16:0/16:1(9Z))
   1,2-Diacyl-sn-glycerol(18:2(9Z,12Z)/16:0) + Phosphatidylethanolamine(18:1(9Z)/16:1(9Z)) <-> 1-Acyl-sn-glycero-3-phosphoethanolamine (n-C18:1) + Triacylglycerol (18:2(9Z,12Z)/16:0/16:1(9Z))  (cytosol)

762. Phospholipid: diacylglycerol acyltransferase (14:0/20:4(5Z,8Z,11Z,14Z)/16:1(9Z))
   1,2-Diacyl-sn-glycerol(14:0/20:4(5Z,8Z,11Z,14Z)) + Phosphatidylethanolamine(18:1(9Z)/16:1(9Z)) <-> 1-Acyl-sn-glycero-3-phosphoethanolamine (n-C18:1) + Triacylglycerol (14:0/20:4(5Z,8Z,11Z,14Z)/16:1(9Z))  (cytosol)

763. Phospholipid: diacylglycerol acyltransferase (14:0/20:5(5Z,8Z,11Z,14Z,17Z)/20:4(5Z,8Z,11Z,14Z))
   1,2-Diacyl-sn-glycerol(14:0/20:5(5Z,8Z,11Z,14Z,17Z)) + Phosphatidylethanolamine(18:1(9Z)/20:4(5Z,8Z,11Z,14Z)) <-> 1-Acyl-sn-glycero-3-phosphoethanolamine (n-C18:1) + Triacylglycerol (14:0/20:5(5Z,8Z,11Z,14Z,17Z)/20:4(5Z,8Z,11Z,14Z))  (cytosol)

764. Phospholipid: diacylglycerol acyltransferase (14:0/20:5(5Z,8Z,11Z,14Z,17Z)/22:6(4Z,7Z,10Z,13Z,16Z,19Z))
   1,2-Diacyl-sn-glycerol(14:0/20:5(5Z,8Z,11Z,14Z,17Z)) + Phosphatidylethanolamine(18:1(9Z)/22:6(4Z,7Z,10Z,13Z,16Z,19Z)) <-> 1-Acyl-sn-glycero-3-phosphoethanolamine (n-C18:1) + Triacylglycerol (14:0/20:5(5Z,8Z,11Z,14Z,17Z)/22:6(4Z,7Z,10Z,13Z,16Z,19Z))  (cytosol)

765. Phospholipid: diacylglycerol acyltransferase (14:0/20:5(5Z,8Z,11Z,14Z,17Z)/20:5(5Z,8Z,11Z,14Z,17Z))
   1,2-Diacyl-sn-glycerol(14:0/20:5(5Z,8Z,11Z,14Z,17Z)) + Phosphatidylethanolamine(18:1(9Z)/20:5(5Z,8Z,11Z,14Z,17Z)) <-> 1-Acyl-sn-glycero-3-phosphoethanolamine (n-C18:1) + Triacylglycerol (14:0/20:5(5Z,8Z,11Z,14Z,17Z)/20:5(5Z,8Z,11Z,14Z,17Z))  (cytosol)

766. Phospholipid: diacylglycerol acyltransferase (14:0/20:5(5Z,8Z,11Z,14Z,17Z)/18:3(6Z,9Z,12Z))
   1,2-Diacyl-sn-glycerol(14:0/20:5(5Z,8Z,11Z,14Z,17Z)) + Phosphatidylethanolamine(18:1(9Z)/18:3(6Z,9Z,12Z)) <-> 1-Acyl-sn-glycero-3-phosphoethanolamine (n-C18:1) + Triacylglycerol (14:0/20:5(5Z,8Z,11Z,14Z,17Z)/18:3(6Z,9Z,12Z))  (cytosol)

767. Phospholipid: diacylglycerol acyltransferase (14:0/20:5(5Z,8Z,11Z,14Z,17Z)/16:1(9Z))
   1,2-Diacyl-sn-glycerol(14:0/20:5(5Z,8Z,11Z,14Z,17Z)) + Phosphatidylethanolamine(18:1(9Z)/16:1(9Z)) <-> 1-Acyl-sn-glycero-3-phosphoethanolamine (n-C18:1) + Triacylglycerol (14:0/20:5(5Z,8Z,11Z,14Z,17Z)/16:1(9Z))  (cytosol)

768. Phospholipid: diacylglycerol acyltransferase (14:0/20:5(5Z,8Z,11Z,14Z,17Z)/18:2(9Z,12Z))
   1,2-Diacyl-sn-glycerol(14:0/20:5(5Z,8Z,11Z,14Z,17Z)) + Phosphatidylethanolamine(18:1(9Z)/18:2(9Z,12Z)) <-> 1-Acyl-sn-glycero-3-phosphoethanolamine (n-C18:1) + Triacylglycerol (14:0/20:5(5Z,8Z,11Z,14Z,17Z)/18:2(9Z,12Z))  (cytosol)

769. Phospholipid: diacylglycerol acyltransferase (14:0/20:5(5Z,8Z,11Z,14Z,17Z)/14:0)
   1,2-Diacyl-sn-glycerol(14:0/20:5(5Z,8Z,11Z,14Z,17Z)) + Phosphatidylethanolamine(18:1(9Z)/14:0) <-> 1-Acyl-sn-glycero-3-phosphoethanolamine (n-C18:1) + Triacylglycerol (14:0/20:5(5Z,8Z,11Z,14Z,17Z)/14:0)  (cytosol)

770. Phospholipid: diacylglycerol acyltransferase (14:0/20:5(5Z,8Z,11Z,14Z,17Z)/16:0)
   1,2-Diacyl-sn-glycerol(14:0/20:5(5Z,8Z,11Z,14Z,17Z)) + Phosphatidylethanolamine(18:1(9Z)/16:0) <-> 1-Acyl-sn-glycero-3-phosphoethanolamine (n-C18:1) + Triacylglycerol (14:0/20:5(5Z,8Z,11Z,14Z,17Z)/16:0)  (cytosol)

771. Phospholipid: diacylglycerol acyltransferase (14:0/16:1(9Z)/16:1(9Z))
   1,2-Diacyl-sn-glycerol(14:0/16:1(9Z)) + Phosphatidylethanolamine(18:1(9Z)/16:1(9Z)) <-> 1-Acyl-sn-glycero-3-phosphoethanolamine (n-C18:1) + Triacylglycerol (14:0/16:1(9Z)/16:1(9Z))  (cytosol)

772. Phospholipid: diacylglycerol acyltransferase (14:0/16:1(9Z)/16:0)
   1,2-Diacyl-sn-glycerol(14:0/16:1(9Z)) + Phosphatidylethanolamine(18:1(9Z)/16:0) <-> 1-Acyl-sn-glycero-3-phosphoethanolamine (n-C18:1) + Triacylglycerol (14:0/16:1(9Z)/16:0)  (cytosol)

773. Phospholipid: diacylglycerol acyltransferase (14:0/14:0/16:1(9Z))
   1,2-Diacyl-sn-glycerol (ditetradecanoyl, n-C14:0) + Phosphatidylethanolamine(18:1(9Z)/16:1(9Z)) <-> 1-Acyl-sn-glycero-3-phosphoethanolamine (n-C18:1) + Triacylglycerol (14:0/14:0/16:1(9Z))  (cytosol)

774. Phospholipid: diacylglycerol acyltransferase (18:1(9Z)/20:5(5Z,8Z,11Z,14Z,17Z)/22:6(4Z,7Z,10Z,13Z,16Z,19Z))
   1,2-Diacyl-sn-glycerol(18:1(9Z)/20:5(5Z,8Z,11Z,14Z,17Z)) + Phosphatidylethanolamine(18:1(9Z)/22:6(4Z,7Z,10Z,13Z,16Z,19Z)) <-> 1-Acyl-sn-glycero-3-phosphoethanolamine (n-C18:1) + Triacylglycerol (18:1(9Z)/20:5(5Z,8Z,11Z,14Z,17Z)/22:6(4Z,7Z,10Z,13Z,16Z,19Z))  (cytosol)

775. Phospholipid: diacylglycerol acyltransferase (18:1(9Z)/20:5(5Z,8Z,11Z,14Z,17Z)/20:5(5Z,8Z,11Z,14Z,17Z))
   1,2-Diacyl-sn-glycerol(18:1(9Z)/20:5(5Z,8Z,11Z,14Z,17Z)) + Phosphatidylethanolamine(18:1(9Z)/20:5(5Z,8Z,11Z,14Z,17Z)) <-> 1-Acyl-sn-glycero-3-phosphoethanolamine (n-C18:1) + Triacylglycerol (18:1(9Z)/20:5(5Z,8Z,11Z,14Z,17Z)/20:5(5Z,8Z,11Z,14Z,17Z))  (cytosol)

776. Phospholipid: diacylglycerol acyltransferase (18:1(9Z)/16:1(9Z)/16:1(9Z))
   1,2-Diacyl-sn-glycerol (1-(9Z)-octadecenoyl,2-(9Z)-hexadecenoyl, 18:1(9Z)/16:1(9Z)) + Phosphatidylethanolamine(18:1(9Z)/16:1(9Z)) <-> 1-Acyl-sn-glycero-3-phosphoethanolamine (n-C18:1) + Triacylglycerol (18:1(9Z)/16:1(9Z)/16:1(9Z))  (cytosol)

777. Phospholipid: diacylglycerol acyltransferase (18:1(9Z)/16:1(9Z)/18:1(9Z))
   1,2-Diacyl-sn-glycerol (1-(9Z)-octadecenoyl,2-(9Z)-hexadecenoyl, 18:1(9Z)/16:1(9Z)) + Phosphatidylethanolamine(18:1(9Z)/18:1(9Z)) <-> 1-Acyl-sn-glycero-3-phosphoethanolamine (n-C18:1) + Triacylglycerol (18:1(9Z)/16:1(9Z)/18:1(9Z))  (cytosol)

778. Phospholipid: diacylglycerol acyltransferase (18:1(9Z)/16:0/16:1(9Z))
   1,2-Diacyl-sn-glycerol (1-(9Z)-octadecenoyl,2-hexadecanoyl, 18:1(9Z)/16:0) + Phosphatidylethanolamine(18:1(9Z)/16:1(9Z)) <-> 1-Acyl-sn-glycero-3-phosphoethanolamine (n-C18:1) + Triacylglycerol (18:1(9Z)/16:0/16:1(9Z))  (cytosol)

779. Phospholipid: diacylglycerol acyltransferase (18:1(9Z)/16:0/16:0)
   1,2-Diacyl-sn-glycerol (1-(9Z)-octadecenoyl,2-hexadecanoyl, 18:1(9Z)/16:0) + Phosphatidylethanolamine(18:1(9Z)/16:0) <-> 1-Acyl-sn-glycero-3-phosphoethanolamine (n-C18:1) + Triacylglycerol (18:1(9Z)/16:0/16:0)  (cytosol)

780. Phospholipid: diacylglycerol acyltransferase (16:0/20:4(5Z,8Z,11Z,14Z)/16:0)
   1,2-Diacyl-sn-glycerol(16:0/20:4(5Z,8Z,11Z,14Z)) + Phosphatidylethanolamine(18:1(9Z)/16:0) <-> 1-Acyl-sn-glycero-3-phosphoethanolamine (n-C18:1) + Triacylglycerol (16:0/20:4(5Z,8Z,11Z,14Z)/16:0)  (cytosol)

781. Phospholipid: diacylglycerol acyltransferase (16:0/20:5(5Z,8Z,11Z,14Z,17Z)/20:4(5Z,8Z,11Z,14Z))
   1,2-Diacyl-sn-glycerol(16:0/20:5(5Z,8Z,11Z,14Z,17Z)) + Phosphatidylethanolamine(18:1(9Z)/20:4(5Z,8Z,11Z,14Z)) <-> 1-Acyl-sn-glycero-3-phosphoethanolamine (n-C18:1) + Triacylglycerol (16:0/20:5(5Z,8Z,11Z,14Z,17Z)/20:4(5Z,8Z,11Z,14Z))  (cytosol)

782. Phospholipid: diacylglycerol acyltransferase (16:0/20:5(5Z,8Z,11Z,14Z,17Z)/22:6(4Z,7Z,10Z,13Z,16Z,19Z))
   1,2-Diacyl-sn-glycerol(16:0/20:5(5Z,8Z,11Z,14Z,17Z)) + Phosphatidylethanolamine(18:1(9Z)/22:6(4Z,7Z,10Z,13Z,16Z,19Z)) <-> 1-Acyl-sn-glycero-3-phosphoethanolamine (n-C18:1) + Triacylglycerol (16:0/20:5(5Z,8Z,11Z,14Z,17Z)/22:6(4Z,7Z,10Z,13Z,16Z,19Z))  (cytosol)

783. Phospholipid: diacylglycerol acyltransferase (16:0/20:5(5Z,8Z,11Z,14Z,17Z)/20:5(5Z,8Z,11Z,14Z,17Z))
   1,2-Diacyl-sn-glycerol(16:0/20:5(5Z,8Z,11Z,14Z,17Z)) + Phosphatidylethanolamine(18:1(9Z)/20:5(5Z,8Z,11Z,14Z,17Z)) <-> 1-Acyl-sn-glycero-3-phosphoethanolamine (n-C18:1) + Triacylglycerol (16:0/20:5(5Z,8Z,11Z,14Z,17Z)/20:5(5Z,8Z,11Z,14Z,17Z))  (cytosol)

784. Phospholipid: diacylglycerol acyltransferase (16:0/20:5(5Z,8Z,11Z,14Z,17Z)/18:3(6Z,9Z,12Z))
   1,2-Diacyl-sn-glycerol(16:0/20:5(5Z,8Z,11Z,14Z,17Z)) + Phosphatidylethanolamine(18:1(9Z)/18:3(6Z,9Z,12Z)) <-> 1-Acyl-sn-glycero-3-phosphoethanolamine (n-C18:1) + Triacylglycerol (16:0/20:5(5Z,8Z,11Z,14Z,17Z)/18:3(6Z,9Z,12Z))  (cytosol)

785. Phospholipid: diacylglycerol acyltransferase (16:0/20:5(5Z,8Z,11Z,14Z,17Z)/18:2(9Z,12Z))
   1,2-Diacyl-sn-glycerol(16:0/20:5(5Z,8Z,11Z,14Z,17Z)) + Phosphatidylethanolamine(18:1(9Z)/18:2(9Z,12Z)) <-> 1-Acyl-sn-glycero-3-phosphoethanolamine (n-C18:1) + Triacylglycerol (16:0/20:5(5Z,8Z,11Z,14Z,17Z)/18:2(9Z,12Z))  (cytosol)

786. Phospholipid: diacylglycerol acyltransferase (16:0/20:5(5Z,8Z,11Z,14Z,17Z)/16:0)
   1,2-Diacyl-sn-glycerol(16:0/20:5(5Z,8Z,11Z,14Z,17Z)) + Phosphatidylethanolamine(18:1(9Z)/16:0) <-> 1-Acyl-sn-glycero-3-phosphoethanolamine (n-C18:1) + Triacylglycerol (16:0/20:5(5Z,8Z,11Z,14Z,17Z)/16:0)  (cytosol)

787. Phospholipid: diacylglycerol acyltransferase (16:0/16:1(9Z)/18:3(6Z,9Z,12Z))
   1,2-Diacyl-sn-glycerol(16:0/16:1(9Z)) + Phosphatidylethanolamine(18:1(9Z)/18:3(6Z,9Z,12Z)) <-> 1-Acyl-sn-glycero-3-phosphoethanolamine (n-C18:1) + Triacylglycerol (16:0/16:1(9Z)/18:3(6Z,9Z,12Z))  (cytosol)

788. Phospholipid: diacylglycerol acyltransferase (16:0/16:1(9Z)/16:1(9Z))
   1,2-Diacyl-sn-glycerol(16:0/16:1(9Z)) + Phosphatidylethanolamine(18:1(9Z)/16:1(9Z)) <-> 1-Acyl-sn-glycero-3-phosphoethanolamine (n-C18:1) + Triacylglycerol (16:0/16:1(9Z)/16:1(9Z))  (cytosol)

789. Phospholipid: diacylglycerol acyltransferase (16:0/16:1(9Z)/16:0)
   1,2-Diacyl-sn-glycerol(16:0/16:1(9Z)) + Phosphatidylethanolamine(18:1(9Z)/16:0) <-> 1-Acyl-sn-glycero-3-phosphoethanolamine (n-C18:1) + Triacylglycerol (16:0/16:1(9Z)/16:0)  (cytosol)

790. Phospholipid: diacylglycerol acyltransferase (16:0/14:0/16:0)
   1,2-Diacyl-sn-glycerol(16:0/14:0) + Phosphatidylethanolamine(18:1(9Z)/16:0) <-> 1-Acyl-sn-glycero-3-phosphoethanolamine (n-C18:1) + Triacylglycerol (16:0/14:0/16:0)  (cytosol)

791. Phospholipid: diacylglycerol acyltransferase (16:0/16:0/18:3(6Z,9Z,12Z))
   1,2-Diacyl-sn-glycerol (dihexadecanoyl, n-C16:0) + Phosphatidylethanolamine(18:1(9Z)/18:3(6Z,9Z,12Z)) <-> 1-Acyl-sn-glycero-3-phosphoethanolamine (n-C18:1) + Triacylglycerol (16:0/16:0/18:3(6Z,9Z,12Z))  (cytosol)

792. Phospholipid: diacylglycerol acyltransferase (16:0/16:0/18:2(9Z,12Z))
   1,2-Diacyl-sn-glycerol (dihexadecanoyl, n-C16:0) + Phosphatidylethanolamine(18:1(9Z)/18:2(9Z,12Z)) <-> 1-Acyl-sn-glycero-3-phosphoethanolamine (n-C18:1) + Triacylglycerol (16:0/16:0/18:2(9Z,12Z))  (cytosol)

Subsystem: Triacylglycerol biosynthesis